A KEGG organism pathway
Organism: Serratia sp. FS14 (Prokaryotes > Bacteria > Enterobacteria > Serratia) (part 1 of 2)
Genes are placed on KEGG's reference pathway by orthology. The organism may not use every step.

[Reaction sequence 1]
1. beta-D-Glucose 6-phosphate <=> D-Glucono-1,5-lactone 6-phosphate. beta-D-Glucose 6-phosphate + NADP+ <=> D-Glucono-1,5-lactone 6-phosphate + NADPH + H+ (R02736, EC 1.1.1.363, 1.1.1.49). Catalysed by glucose-6-phosphate 1-dehydrogenase: L085_14915. Alternatively: beta-D-Glucose 6-phosphate + NAD+ <=> D-Glucono-1,5-lactone 6-phosphate + NADH + H+ (R10907, EC 1.1.1.363, 1.1.1.388). Catalysed by glucose-6-phosphate 1-dehydrogenase: L085_14915; NAD+ dependent glucose-6-phosphate dehydrogenase: L085_05040.
2. D-Glucono-1,5-lactone 6-phosphate <=> 6-Phospho-D-gluconate. D-Glucono-1,5-lactone 6-phosphate + H2O <=> 6-Phospho-D-gluconate (R02035, EC 3.1.1.31). Catalysed by 6-phosphogluconolactonase: L085_06535, L085_11180, L085_22070.
3. 6-Phospho-D-gluconate <=> D-Ribulose 5-phosphate. 6-Phospho-D-gluconate + NADP+ <=> D-Ribulose 5-phosphate + CO2 + NADPH + H+ (R01528, EC 1.1.1.44). Catalysed by 6-phosphogluconate dehydrogenase: L085_20525. Alternatively: 6-Phospho-D-gluconate + NAD+ <=> D-Ribulose 5-phosphate + CO2 + NADH + H+ (R10221, EC 1.1.1.343). Catalysed by 6-phosphogluconate dehydrogenase: L085_20525.
4. D-Ribulose 5-phosphate <=> D-Xylulose 5-phosphate (R01529, EC 5.1.3.1). Catalysed by ribulose-phosphate 3-epimerase: L085_03040.
5. From the product of step 3: D-Ribulose 5-phosphate <=> D-Ribose 5-phosphate. D-Ribose 5-phosphate <=> D-Ribulose 5-phosphate (R01056, EC 5.3.1.6). Catalysed by ribose 5-phosphate isomerase A: L085_08320; ribose 5-phosphate isomerase B: L085_10685.
6. D-Ribose 5-phosphate + D-Xylulose 5-phosphate <=> Sedoheptulose 7-phosphate + D-Glyceraldehyde 3-phosphate. Sedoheptulose 7-phosphate + D-Glyceraldehyde 3-phosphate <=> D-Ribose 5-phosphate + D-Xylulose 5-phosphate (R01641, EC 2.2.1.1). Catalysed by transketolase: L085_08185, L085_10670, L085_11540, L085_11545.
7. Sedoheptulose 7-phosphate + D-Glyceraldehyde 3-phosphate <=> D-Erythrose 4-phosphate + D-Fructose 6-phosphate (R08575, EC 2.2.1.2). Catalysed by transaldolase: L085_00860.
8. D-Erythrose 4-phosphate + D-Xylulose 5-phosphate <=> D-Fructose 6-phosphate + D-Glyceraldehyde 3-phosphate. D-Fructose 6-phosphate + D-Glyceraldehyde 3-phosphate <=> D-Erythrose 4-phosphate + D-Xylulose 5-phosphate (R01067, EC 2.2.1.1). Catalysed by transketolase: L085_08185, L085_10670, L085_11540, L085_11545.
9. D-Fructose 6-phosphate <=> alpha-D-Glucose 6-phosphate. alpha-D-Glucose 6-phosphate <=> D-Fructose 6-phosphate (R13199, EC 5.3.1.9). Catalysed by glucose-6-phosphate isomerase: pgi (L085_05995).
10. alpha-D-Glucose 6-phosphate <=> beta-D-Glucose 6-phosphate (R02739, EC 5.1.3.15, 5.3.1.9). Catalysed by glucose-6-phosphate 1-epimerase: L085_15100; glucose-6-phosphate isomerase: pgi.

[Reaction sequence 2]
1. Phenylacetic acid <=> Phenylacetyl-CoA. ATP + Phenylacetic acid + CoA <=> AMP + Diphosphate + Phenylacetyl-CoA (R02539, EC 6.2.1.30). Catalysed by phenylacetate-CoA ligase: L085_13110.
2. Phenylacetyl-CoA <=> 2-(1,2-Epoxy-1,2-dihydrophenyl)acetyl-CoA. Phenylacetyl-CoA + Oxygen + NADPH + H+ <=> 2-(1,2-Epoxy-1,2-dihydrophenyl)acetyl-CoA + H2O + NADP+ (R09838, EC 1.14.13.149). Catalysed by ring-1,2-phenylacetyl-CoA epoxidase subunit PaaA: paaA (L085_13160); ring-1,2-phenylacetyl-CoA epoxidase subunit PaaB: paaB (L085_13155); ring-1,2-phenylacetyl-CoA epoxidase subunit PaaC: L085_13150; ring-1,2-phenylacetyl-CoA epoxidase subunit PaaD: L085_13145; ring-1,2-phenylacetyl-CoA epoxidase subunit PaaE: L085_13140.
3. 2-(1,2-Epoxy-1,2-dihydrophenyl)acetyl-CoA <=> 2-Oxepin-2(3H)-ylideneacetyl-CoA (R09837, EC 5.3.3.18). Catalysed by 2-(1,2-epoxy-1,2-dihydrophenyl)acetyl-CoA isomerase: L085_13130.
4. 2-Oxepin-2(3H)-ylideneacetyl-CoA <=> 3-Oxo-5,6-dehydrosuberyl-CoA semialdehyde. 2-Oxepin-2(3H)-ylideneacetyl-CoA + H2O <=> 3-Oxo-5,6-dehydrosuberyl-CoA semialdehyde (R09836, EC 3.3.2.12). Catalysed by oxepin-CoA hydrolase / 3-oxo-5,6-dehydrosuberyl-CoA semialdehyde dehydrogenase: L085_13165.
5. 3-Oxo-5,6-dehydrosuberyl-CoA semialdehyde <=> 3-Oxo-5,6-dehydrosuberyl-CoA. 3-Oxo-5,6-dehydrosuberyl-CoA semialdehyde + NADP+ + H2O <=> 3-Oxo-5,6-dehydrosuberyl-CoA + NADPH + H+ (R09820, EC 1.2.1.91). Catalysed by oxepin-CoA hydrolase / 3-oxo-5,6-dehydrosuberyl-CoA semialdehyde dehydrogenase: L085_13165.
6. 3-Oxo-5,6-dehydrosuberyl-CoA <=> 5-Carboxy-2-pentenoyl-CoA. 3-Oxo-5,6-dehydrosuberyl-CoA + CoA <=> 5-Carboxy-2-pentenoyl-CoA + Acetyl-CoA (R09839, EC 2.3.1.223). Catalysed by 3-oxo-5,6-didehydrosuberyl-CoA/3-oxoadipyl-CoA thiolase: L085_13115; 2-(1,2-epoxy-1,2-dihydrophenyl)acetyl-CoA isomerase: L085_13130.
7. 5-Carboxy-2-pentenoyl-CoA <=> (3S)-3-Hydroxyadipyl-CoA. 5-Carboxy-2-pentenoyl-CoA + H2O <=> (3S)-3-Hydroxyadipyl-CoA (R06942, EC 4.2.1.17). Catalysed by enoyl-CoA hydratase: L085_13135; 3-hydroxyacyl-CoA dehydrogenase / enoyl-CoA hydratase / 3-hydroxybutyryl-CoA epimerase: fadJ (L085_11255); 3-hydroxyacyl-CoA dehydrogenase / enoyl-CoA hydratase / 3-hydroxybutyryl-CoA epimerase / enoyl-CoA isomerase: fadB (L085_05690).
8. (3S)-3-Hydroxyadipyl-CoA <=> 3-Oxoadipyl-CoA. (3S)-3-Hydroxyadipyl-CoA + NAD+ <=> 3-Oxoadipyl-CoA + NADH + H+ (R06941, EC 1.1.1.157, 1.1.1.35). Catalysed by 3-hydroxybutyryl-CoA dehydrogenase: L085_01400, L085_13125, L085_19570; 3-hydroxyacyl-CoA dehydrogenase / enoyl-CoA hydratase / 3-hydroxybutyryl-CoA epimerase: fadJ; 3-hydroxyacyl-CoA dehydrogenase / enoyl-CoA hydratase / 3-hydroxybutyryl-CoA epimerase / enoyl-CoA isomerase: fadB.
9. 3-Oxoadipyl-CoA <=> Succinyl-CoA. Succinyl-CoA + Acetyl-CoA <=> CoA + 3-Oxoadipyl-CoA (R00829, EC 2.3.1.16, 2.3.1.174). Catalysed by acetyl-CoA acyltransferase: fadA (L085_05685), fadI (L085_11250); 3-oxo-5,6-didehydrosuberyl-CoA/3-oxoadipyl-CoA thiolase: L085_13115; 3-oxoadipyl-CoA thiolase: L085_12805.

[Reaction sequence 3]
1. Nicotinate <=> 6-Hydroxynicotinate. Nicotinate + H2O + 2 Ferricytochrome <=> 6-Hydroxynicotinate + 2 Ferrocytochrome + 2 H+ (R09473, EC 1.17.2.1). Catalysed by nicotinate dehydrogenase subunit A: L085_16260, L085_17105; nicotinate dehydrogenase subunit B: L085_16265, L085_17100.
2. 6-Hydroxynicotinate <=> 2,5-Dihydroxypyridine. 6-Hydroxynicotinate + NADH + Oxygen + H+ <=> 2,5-Dihydroxypyridine + NAD+ + CO2 + H2O (R08764, EC 1.14.13.114). Catalysed by 6-hydroxynicotinate 3-monooxygenase: L085_17120.
3. 2,5-Dihydroxypyridine <=> N-Formylmaleamic acid. 2,5-Dihydroxypyridine + Oxygen <=> N-Formylmaleamic acid (R09125, EC 1.13.11.9). Catalysed by 2,5-dihydroxypyridine 5,6-dioxygenase: L085_17115.
4. N-Formylmaleamic acid <=> Maleamate. N-Formylmaleamic acid + H2O <=> Maleamate + Formate (R09126, EC 3.5.1.106). Catalysed by N-formylmaleamate deformylase: L085_17125.
5. Maleamate <=> Maleic acid. Maleic acid + Ammonia <=> Maleamate + H2O (R03540, EC 3.5.1.107). Catalysed by maleamate amidohydrolase: L085_17135.
6. Maleic acid <=> Fumarate (R01087, EC 5.2.1.1). Catalysed by maleate isomerase: L085_17130.

[Reaction sequence 4 (genes listed for only part of it)]
1. Oxaloacetate + Propanoyl-CoA <=> 2-Methylcitrate. 2-Methylcitrate + CoA <=> Propanoyl-CoA + Oxaloacetate + H2O (R00931, EC 2.3.3.5). Catalysed by 2-methylcitrate synthase: L085_21245.
2. 2-Methylcitrate <=> 2-Methyl-trans-aconitate. Reaction R11263. No gene is listed for this step.
3. 2-Methyl-trans-aconitate <=> (Z)-But-2-ene-1,2,3-tricarboxylate. Reaction R11264. No gene is listed for this step.
* Alternative to steps 2-3: 2-Methylcitrate <=> (Z)-But-2-ene-1,2,3-tricarboxylate. 2-Methylcitrate <=> (Z)-But-2-ene-1,2,3-tricarboxylate + H2O (R04424, EC 4.2.1.79). Catalysed by 2-methylcitrate dehydratase: prpD (L085_21240).
4. (Z)-But-2-ene-1,2,3-tricarboxylate <=> (2S,3R)-3-Hydroxybutane-1,2,3-tricarboxylate. (2S,3R)-3-Hydroxybutane-1,2,3-tricarboxylate <=> (Z)-But-2-ene-1,2,3-tricarboxylate + H2O (R04425, EC 4.2.1.99). Catalysed by aconitate hydratase 2 / 2-methylisocitrate dehydratase: L085_07940; aconitate hydratase A / 2-methylisocitrate dehydratase: L085_15475.
5. (2S,3R)-3-Hydroxybutane-1,2,3-tricarboxylate <=> Succinate. (2S,3R)-3-Hydroxybutane-1,2,3-tricarboxylate <=> Pyruvate + Succinate (R00409, EC 4.1.3.30). Catalysed by isocitrate/methylisocitrate lyase: L085_05895; methylisocitrate lyase: prpB (L085_21250).
6. Succinate <=> Fumarate. Quinone + Succinate <=> Hydroquinone + Fumarate (R02164, EC 1.3.5.1). Catalysed by succinate dehydrogenase flavoprotein subunit: sdhA (L085_22300); succinate dehydrogenase iron-sulfur subunit: sdhB (L085_22295); succinate dehydrogenase cytochrome b subunit: sdhC (L085_22310); succinate dehydrogenase membrane anchor subunit: sdhD (L085_22305); succinate dehydrogenase flavoprotein subunit: L085_02285; succinate dehydrogenase iron-sulfur subunit: L085_02290; succinate dehydrogenase subunit C: L085_02295; succinate dehydrogenase subunit D: L085_02300.
7. Fumarate <=> (S)-Malate. (S)-Malate <=> Fumarate + H2O (R01082, EC 4.2.1.2). Catalysed by fumarate hydratase, class I: L085_07880; fumarate hydratase, class II: fumC (L085_17300).
8. (S)-Malate <=> Oxaloacetate. (S)-Malate + NAD+ <=> Oxaloacetate + NADH + H+ (R00342, EC 1.1.1.37). Catalysed by malate dehydrogenase: L085_02030, L085_06315. Alternatively: (S)-Malate + Quinone <=> Oxaloacetate + Hydroquinone (R00361, EC 1.1.5.4). Catalysed by malate dehydrogenase (quinone): L085_20935.

[Reaction sequence 5]
1. 3,4-Dihydroxyphenylacetate <=> 2-Hydroxy-5-carboxymethylmuconate semialdehyde. 3,4-Dihydroxyphenylacetate + Oxygen <=> 2-Hydroxy-5-carboxymethylmuconate semialdehyde (R03303, EC 1.13.11.15). Catalysed by 3,4-dihydroxyphenylacetate 2,3-dioxygenase: L085_01180.
2. 2-Hydroxy-5-carboxymethylmuconate semialdehyde <=> 5-Carboxymethyl-2-hydroxymuconate. 2-Hydroxy-5-carboxymethylmuconate semialdehyde + NAD+ + H2O <=> 5-Carboxymethyl-2-hydroxymuconate + NADH + H+ (R04418, EC 1.2.1.60). Catalysed by 5-carboxymethyl-2-hydroxymuconic-semialdehyde dehydrogenase: L085_01185.
3. 5-Carboxymethyl-2-hydroxymuconate <=> 5-Carboxy-2-oxohept-3-enedioate (R04379, EC 5.3.3.10). Catalysed by 5-carboxymethyl-2-hydroxymuconate isomerase: L085_01175.
4. 5-Carboxy-2-oxohept-3-enedioate <=> 2-Hydroxyhepta-2,4-dienedioate. 5-Carboxy-2-oxohept-3-enedioate <=> 2-Hydroxyhepta-2,4-dienedioate + CO2 (R04380, EC 4.1.1.68). Catalysed by 5-oxopent-3-ene-1,2,5-tricarboxylate decarboxylase / 2-hydroxyhepta-2,4-diene-1,7-dioate isomerase: L085_01190, L085_01195.
5. 2-Hydroxyhepta-2,4-dienedioate <=> 2-Oxohept-3-enedioate. 2-Oxohept-3-enedioate <=> 2-Hydroxyhepta-2,4-dienedioate (R04134, EC 5.3.3.-). Catalysed by 5-oxopent-3-ene-1,2,5-tricarboxylate decarboxylase / 2-hydroxyhepta-2,4-diene-1,7-dioate isomerase: L085_01190, L085_01195.

[Reaction sequence 6]
1. beta-D-Glucose 6-phosphate <=> D-Glucono-1,5-lactone 6-phosphate. Reaction R02736 (L085_14915), as in step 1 of reaction sequence 1.
2. D-Glucono-1,5-lactone 6-phosphate <=> 6-Phospho-D-gluconate. Reaction R02035 (L085_06535, L085_11180, L085_22070), as in step 2 of reaction sequence 1.
3. 6-Phospho-D-gluconate <=> 2-Dehydro-3-deoxy-6-phospho-D-gluconate. 6-Phospho-D-gluconate <=> 2-Dehydro-3-deoxy-6-phospho-D-gluconate + H2O (R02036, EC 4.2.1.12). Catalysed by phosphogluconate dehydratase: L085_05910.
4. 2-Dehydro-3-deoxy-6-phospho-D-gluconate <=> D-Glyceraldehyde 3-phosphate + Pyruvate (R05605, EC 4.1.2.14). Catalysed by 2-dehydro-3-deoxyphosphogluconate aldolase / (4S)-4-hydroxy-2-oxoglutarate aldolase: L085_05905, L085_14920.

[Reaction sequence 7]
1. Sulfate <=> Adenylyl sulfate. ATP + Sulfate <=> Diphosphate + Adenylyl sulfate (R00529, EC 2.7.7.4). Catalysed by sulfate adenylyltransferase subunit 1: cysN (L085_00270); sulfate adenylyltransferase subunit 2: L085_00275.
2. Adenylyl sulfate <=> 3'-Phosphoadenylyl sulfate. ATP + Adenylyl sulfate <=> ADP + 3'-Phosphoadenylyl sulfate (R00509, EC 2.7.1.25). Catalysed by adenylylsulfate kinase: L085_00265.
3. 3'-Phosphoadenylyl sulfate <=> Sulfite. Thioredoxin + 3'-Phosphoadenylyl sulfate <=> Thioredoxin disulfide + Sulfite + Adenosine 3',5'-bisphosphate (R02021, EC 1.8.4.8). Catalysed by phosphoadenosine phosphosulfate reductase: L085_00290.
4. Sulfite <=> Hydrogen sulfide. Hydrogen sulfide + 3 NADP+ + 3 H2O <=> Sulfite + 3 NADPH + 3 H+ (R00858, EC 1.8.1.2). Catalysed by sulfite reductase (NADPH) flavoprotein alpha-component: cysJ (L085_00300); sulfite reductase (NADPH) hemoprotein beta-component: L085_00295.

[Reaction sequence 8]
1. Acetyl-CoA <=> Acetyl phosphate. Acetyl-CoA + Orthophosphate <=> CoA + Acetyl phosphate (R00230, EC 2.3.1.8). Catalysed by phosphate acetyltransferase: L085_11550.
2. Acetyl phosphate <=> Acetate. ATP + Acetate <=> ADP + Acetyl phosphate (R00315, EC 2.7.2.1). Catalysed by acetate kinase: L085_11555.

[Reaction sequence 9 (genes listed for only part of it)]
1. CO2 + D-Ribulose 1,5-bisphosphate <=> 3-Phospho-D-glycerate. Reaction R00024. No gene is listed for this step.
2. 3-Phospho-D-glycerate <=> 3-Phospho-D-glyceroyl phosphate. ATP + 3-Phospho-D-glycerate <=> ADP + 3-Phospho-D-glyceroyl phosphate (R01512, EC 2.7.2.3). Catalysed by phosphoglycerate kinase: pgk (L085_08260).
3. 3-Phospho-D-glyceroyl phosphate <=> D-Glyceraldehyde 3-phosphate. D-Glyceraldehyde 3-phosphate + Orthophosphate + NAD+ <=> 3-Phospho-D-glyceroyl phosphate + NADH + H+ (R01061, EC 1.2.1.12). Catalysed by glyceraldehyde 3-phosphate dehydrogenase (phosphorylating): L085_12755, gapA (L085_15105).
4. D-Glyceraldehyde 3-phosphate <=> Glycerone phosphate (R01015, EC 5.3.1.1). Catalysed by triosephosphate isomerase (TIM): tpiA (L085_03960).
5. D-Glyceraldehyde 3-phosphate + Glycerone phosphate <=> D-Fructose 1,6-bisphosphate. D-Fructose 1,6-bisphosphate <=> Glycerone phosphate + D-Glyceraldehyde 3-phosphate (R01068, EC 4.1.2.13). Catalysed by fructose-bisphosphate aldolase, class II: L085_08265; fructose-bisphosphate aldolase, class I: L085_10235.
6. D-Fructose 1,6-bisphosphate <=> D-Fructose 6-phosphate. D-Fructose 1,6-bisphosphate + H2O <=> D-Fructose 6-phosphate + Orthophosphate (R00762, EC 3.1.3.11). Catalysed by fructose-1,6-bisphosphatase II: glpX (L085_03925); fructose-1,6-bisphosphatase I: L085_02055.
7. D-Fructose 6-phosphate + D-Glyceraldehyde 3-phosphate <=> D-Erythrose 4-phosphate + D-Xylulose 5-phosphate. Reaction R01067 (L085_08185, L085_10670, L085_11540, L085_11545), as in step 8 of reaction sequence 1.
8. D-Erythrose 4-phosphate + Glycerone phosphate <=> Sedoheptulose 1,7-bisphosphate. Sedoheptulose 1,7-bisphosphate <=> Glycerone phosphate + D-Erythrose 4-phosphate (R01829, EC 4.1.2.13). Catalysed by fructose-bisphosphate aldolase, class II: L085_08265; fructose-bisphosphate aldolase, class I: L085_10235.
9. From the product of step 7: D-Erythrose 4-phosphate + D-Fructose 6-phosphate <=> Sedoheptulose 7-phosphate + D-Glyceraldehyde 3-phosphate. Reaction R08575 (L085_00860), as in step 7 of reaction sequence 1.
10. From the product of step 8: Sedoheptulose 1,7-bisphosphate <=> Sedoheptulose 7-phosphate. Reaction R01845. No gene is listed for this step.
11. Sedoheptulose 7-phosphate + D-Glyceraldehyde 3-phosphate <=> D-Ribose 5-phosphate + D-Xylulose 5-phosphate. Reaction R01641 (L085_08185, L085_10670, L085_11540, L085_11545), as in step 6 of reaction sequence 1.
12. D-Ribose 5-phosphate <=> D-Ribulose 5-phosphate. Reaction R01056 (L085_08320, L085_10685), as in step 5 of reaction sequence 1.
13. From the product of step 11: D-Xylulose 5-phosphate <=> D-Ribulose 5-phosphate. Reaction R01529 (L085_03040), as in step 4 of reaction sequence 1.
14. D-Ribulose 5-phosphate <=> D-Ribulose 1,5-bisphosphate. ATP + D-Ribulose 5-phosphate <=> ADP + D-Ribulose 1,5-bisphosphate (R01523, EC 2.7.1.19). Catalysed by phosphoribulokinase: L085_02915.

[Reaction sequence 10 (genes listed for only part of it)]
1. Acetyl-CoA <=> Pyruvate. 2 Reduced ferredoxin + Acetyl-CoA + CO2 + 2 H+ <=> 2 Oxidized ferredoxin + Pyruvate + CoA (R01196, EC 1.2.7.1). Catalysed by pyruvate-ferredoxin/flavodoxin oxidoreductase: L085_15735. Alternatively: Pyruvate + CoA + Oxidized flavodoxin <=> Acetyl-CoA + CO2 + Reduced flavodoxin (R10866, EC 1.2.8.1). Catalysed by pyruvate-ferredoxin/flavodoxin oxidoreductase: L085_15735.
2. Pyruvate <=> Phosphoenolpyruvate. ATP + Pyruvate + H2O <=> AMP + Phosphoenolpyruvate + Orthophosphate (R00199, EC 2.7.9.2). Catalysed by pyruvate, water dikinase: L085_17750.
3. Phosphoenolpyruvate <=> Oxaloacetate. Orthophosphate + Oxaloacetate <=> H2O + Phosphoenolpyruvate + CO2 (R00345, EC 4.1.1.31). Catalysed by phosphoenolpyruvate carboxylase: L085_03845.
4. Oxaloacetate <=> (S)-Malate. Reaction R00342 (L085_02030, L085_06315), as in step 8 of reaction sequence 4.
5. (S)-Malate <=> Fumarate. Reaction R01082 (L085_07880, fumC), as in step 7 of reaction sequence 4.
6. Fumarate <=> Succinate. Reaction R02164 (sdhA, sdhB, sdhC, sdhD, L085_02285, L085_02290, L085_02295, L085_02300), as in step 6 of reaction sequence 4.
7. Succinate <=> Succinyl-CoA. ATP + Succinate + CoA <=> ADP + Orthophosphate + Succinyl-CoA (R00405, EC 6.2.1.5). Catalysed by succinyl-CoA synthetase alpha subunit: L085_22275; succinyl-CoA synthetase beta subunit: sucC (L085_22280).
8. Succinyl-CoA <=> 2-Oxoglutarate. Reaction R01197. No gene is listed for this step.
9. 2-Oxoglutarate <=> Isocitrate. Isocitrate + NADP+ <=> 2-Oxoglutarate + CO2 + NADPH + H+ (R00267, EC 1.1.1.42). Catalysed by isocitrate dehydrogenase: L085_18485.
10. Isocitrate <=> cis-Aconitate. Isocitrate <=> cis-Aconitate + H2O (R01900, EC 4.2.1.3). Catalysed by aconitate hydratase: L085_15475; aconitate hydratase 2 / 2-methylisocitrate dehydratase: L085_07940.
11. cis-Aconitate <=> Citrate. Citrate <=> cis-Aconitate + H2O (R01325, EC 4.2.1.3). Catalysed by aconitate hydratase: L085_15475; aconitate hydratase 2 / 2-methylisocitrate dehydratase: L085_07940.
12. Citrate <=> (3S)-Citryl-CoA. Reaction R01322. No gene is listed for this step.
13. (3S)-Citryl-CoA <=> Oxaloacetate + Acetyl-CoA. Reaction R00354. No gene is listed for this step.

[Reaction sequence 11 (genes listed for only part of it)]
1. D-Galacturonate <=> D-Tagaturonate (R01983, EC 5.3.1.12). Catalysed by glucuronate isomerase: L085_06800.
2. D-Tagaturonate <=> D-Altronate. Reaction R02555. No gene is listed for this step.
3. D-Altronate <=> 2-Dehydro-3-deoxy-D-gluconate. D-Altronate <=> 2-Dehydro-3-deoxy-D-gluconate + H2O (R01540, EC 4.2.1.7). Catalysed by altronate hydrolase: L085_06805.
4. 2-Dehydro-3-deoxy-D-gluconate <=> 2-Dehydro-3-deoxy-6-phospho-D-gluconate. ATP + 2-Dehydro-3-deoxy-D-gluconate <=> ADP + 2-Dehydro-3-deoxy-6-phospho-D-gluconate (R01541, EC 2.7.1.45). Catalysed by 2-dehydro-3-deoxygluconokinase: L085_03685, L085_04690.
5. 2-Dehydro-3-deoxy-6-phospho-D-gluconate <=> Pyruvate + D-Glyceraldehyde 3-phosphate. Reaction R05605 (L085_05905, L085_14920), as in step 4 of reaction sequence 6.

[Reaction sequence 12 (genes listed for only part of it)]
1. L-Lysine <=> Cadaverine. L-Lysine <=> Cadaverine + CO2 (R00462, EC 4.1.1.18). Catalysed by lysine decarboxylase: L085_09230, L085_09250.
2. Cadaverine <=> 5-Aminopentanal. Reaction R12214. No gene is listed for this step.
3. 5-Aminopentanal <=> 5-Aminopentanoate. 5-Aminopentanal + NAD+ + H2O <=> 5-Aminopentanoate + NADH + H+ (R12215, EC 1.2.1.19). Catalysed by aminobutyraldehyde dehydrogenase: L085_09875, L085_09900.
4. 5-Aminopentanoate <=> 5-Oxopentanoate. Reaction R02274. No gene is listed for this step.
5. 5-Oxopentanoate <=> Glutarate. 5-Oxopentanoate + NAD+ + H2O <=> Glutarate + NADH + H+ (R02401, EC 1.2.1.20). Catalysed by succinate-semialdehyde dehydrogenase / glutarate-semialdehyde dehydrogenase: L085_06870, L085_08230, L085_13055, L085_16090.
6. Glutarate + 2-Oxoglutarate <=> (S)-2-Hydroxyglutarate + Succinate. Reaction R12216. No gene is listed for this step.
7. (S)-2-Hydroxyglutarate <=> 2-Oxoglutarate. (S)-2-Hydroxyglutarate + Quinone <=> 2-Oxoglutarate + Hydroquinone (R12217, EC 1.1.5.13). Catalysed by (S)-2-hydroxyglutarate dehydrogenase: L085_18880.

[Reaction sequence 13 (genes listed for only part of it)]
1. L-Aspartate <=> 4-Phospho-L-aspartate. ATP + L-Aspartate <=> ADP + 4-Phospho-L-aspartate (R00480, EC 2.7.2.4). Catalysed by aspartate kinase: L085_05985; bifunctional aspartokinase / homoserine dehydrogenase 1: thrA (L085_00885); bifunctional aspartokinase / homoserine dehydrogenase 2: metL (L085_03855).
2. 4-Phospho-L-aspartate <=> L-Aspartate 4-semialdehyde. L-Aspartate 4-semialdehyde + Orthophosphate + NADP+ <=> 4-Phospho-L-aspartate + NADPH + H+ (R02291, EC 1.2.1.11). Catalysed by aspartate-semialdehyde dehydrogenase: L085_03260.
3. L-Aspartate 4-semialdehyde <=> L-2,4-Diaminobutanoate. L-Glutamate + L-Aspartate 4-semialdehyde <=> 2-Oxoglutarate + L-2,4-Diaminobutanoate (R06977, EC 2.6.1.76). Catalysed by diaminobutyrate-2-oxoglutarate transaminase: L085_16570.
4. L-2,4-Diaminobutanoate <=> N(gamma)-Acetyldiaminobutyrate. Reaction R06978. No gene is listed for this step.
5. N(gamma)-Acetyldiaminobutyrate <=> Ectoine. Reaction R06979. No gene is listed for this step.

[Reaction sequence 14 (genes listed for only part of it)]
1. Ascorbate <=> L-Ascorbate 6-phosphate. Protein N(pi)-phospho-L-histidine + Ascorbate <=> Protein histidine + L-Ascorbate 6-phosphate (R07671, EC 2.7.1.194). Catalysed by ascorbate PTS system EIIA or EIIAB component: L085_11525; ascorbate PTS system EIIB component: L085_11530; ascorbate PTS system EIIC component: ulaA (L085_11535).
2. L-Ascorbate 6-phosphate <=> 3-Dehydro-L-gulonate 6-phosphate. Reaction R07677. No gene is listed for this step.
3. 3-Dehydro-L-gulonate 6-phosphate <=> L-Xylulose 5-phosphate. Reaction R07125. No gene is listed for this step.
4. L-Xylulose 5-phosphate <=> L-Ribulose 5-phosphate. L-Ribulose 5-phosphate <=> L-Xylulose 5-phosphate (R03244, EC 5.1.3.22). Catalysed by L-ribulose-5-phosphate 3-epimerase: L085_12205.
5. L-Ribulose 5-phosphate <=> D-Xylulose 5-phosphate (R05850, EC 5.1.3.4). Catalysed by L-ribulose-5-phosphate 4-epimerase: L085_12210.

[Reaction sequence 15]
1. Nitrate <=> Nitrite. Nitrite + Acceptor + H2O <=> Nitrate + Reduced acceptor (R00798, EC 1.7.99.-). Catalysed by nitrate reductase / nitrite oxidoreductase, beta subunit: narH (L085_14365); nitrate reductase gamma subunit: narI (L085_14375). Alternatively: Nitrate + Hydroquinone <=> Nitrite + Quinone + H2O (R09497, EC 1.7.5.1). Catalysed by nitrate reductase / nitrite oxidoreductase, beta subunit: narH; nitrate reductase gamma subunit: narI.
2. Nitrite <=> Ammonia. Ammonia + 3 NAD+ + 2 H2O <=> Nitrite + 3 NADH + 3 H+ (R00787, EC 1.7.1.15). Catalysed by nitrite reductase (NADH) large subunit: L085_03010; nitrite reductase (NADH) small subunit: nirD (L085_03015).

[Further reactions]
* Acetyl-CoA <=> Malonyl-CoA. ATP + Acetyl-CoA + HCO3- <=> ADP + Orthophosphate + Malonyl-CoA (R00742, EC 6.4.1.2). Catalysed by acetyl-CoA carboxylase, biotin carboxylase subunit: L085_06325; acetyl-CoA carboxylase carboxyl transferase subunit alpha: L085_09225; acetyl-CoA carboxylase carboxyl transferase subunit beta: L085_11445; acetyl-CoA carboxylase biotin carboxyl carrier protein: L085_06330.
* 3-Hydroxypropionyl-CoA <=> Propenoyl-CoA. 3-Hydroxypropionyl-CoA <=> Propenoyl-CoA + H2O (R03045, EC 4.2.1.17). Catalysed by enoyl-CoA hydratase: L085_13135; 3-hydroxyacyl-CoA dehydrogenase / enoyl-CoA hydratase / 3-hydroxybutyryl-CoA epimerase: fadJ; 3-hydroxyacyl-CoA dehydrogenase / enoyl-CoA hydratase / 3-hydroxybutyryl-CoA epimerase / enoyl-CoA isomerase: fadB.
* Propenoyl-CoA <=> Propanoyl-CoA. Propanoyl-CoA + NADP+ <=> Propenoyl-CoA + NADPH + H+ (R00919, EC 1.3.1.-). Catalysed by acrylyl-CoA reductase (NADPH): L085_06350.
* Crotonoyl-CoA <=> (S)-3-Hydroxybutanoyl-CoA. (S)-3-Hydroxybutanoyl-CoA <=> Crotonoyl-CoA + H2O (R03026, EC 4.2.1.17). Catalysed by enoyl-CoA hydratase: L085_13135; 3-hydroxyacyl-CoA dehydrogenase / enoyl-CoA hydratase / 3-hydroxybutyryl-CoA epimerase: fadJ; 3-hydroxyacyl-CoA dehydrogenase / enoyl-CoA hydratase / 3-hydroxybutyryl-CoA epimerase / enoyl-CoA isomerase: fadB.
* (S)-3-Hydroxybutanoyl-CoA <=> Acetoacetyl-CoA. (S)-3-Hydroxybutanoyl-CoA + NAD+ <=> Acetoacetyl-CoA + NADH + H+ (R01975, EC 1.1.1.35). Catalysed by 3-hydroxyacyl-CoA dehydrogenase / enoyl-CoA hydratase / 3-hydroxybutyryl-CoA epimerase: fadJ; 3-hydroxyacyl-CoA dehydrogenase / enoyl-CoA hydratase / 3-hydroxybutyryl-CoA epimerase / enoyl-CoA isomerase: fadB.
* Acetoacetyl-CoA <=> Acetyl-CoA. 2 Acetyl-CoA <=> CoA + Acetoacetyl-CoA (R00238, EC 2.3.1.16, 2.3.1.9). Catalysed by acetyl-CoA C-acetyltransferase: L085_01405; acetyl-CoA acyltransferase: fadA, fadI.
* 2-Hydroxymuconate <=> gamma-Oxalocrotonate (R03966, EC 5.3.2.6). Catalysed by 4-oxalocrotonate tautomerase: L085_18430, L085_20860.
* Acetaldehyde <=> Acetyl-CoA. Acetaldehyde + CoA + NAD+ <=> Acetyl-CoA + NADH + H+ (R00228, EC 1.2.1.10). Catalysed by acetaldehyde dehydrogenase / alcohol dehydrogenase: L085_15225.
* 2-Hydroxy-5-methyl-cis,cis-muconate <=> 2-Oxo-5-methyl-cis-muconate (R05389, EC 5.3.2.6). Catalysed by 4-oxalocrotonate tautomerase: L085_18430, L085_20860.
* Oxaloacetate + Acetyl-CoA <=> Citrate. Citrate + CoA <=> Acetyl-CoA + H2O + Oxaloacetate (R00351, EC 2.3.3.1, 2.3.3.5). Catalysed by citrate synthase: gltA (L085_22315); 2-methylcitrate synthase: L085_21245.
* Isocitrate <=> Oxalosuccinate. Isocitrate + NADP+ <=> Oxalosuccinate + NADPH + H+ (R01899, EC 1.1.1.42). Catalysed by isocitrate dehydrogenase: L085_18485.
* Oxalosuccinate <=> 2-Oxoglutarate. Oxalosuccinate <=> 2-Oxoglutarate + CO2 (R00268, EC 1.1.1.42). Catalysed by isocitrate dehydrogenase: L085_18485.
* 2-Oxoglutarate <=> L-Glutamate. L-Glutamate + NADP+ + H2O <=> 2-Oxoglutarate + Ammonia + NADPH + H+ (R00248, EC 1.4.1.13, 1.4.1.3, 1.4.1.4). Catalysed by glutamate dehydrogenase (NAD(P)+): L085_16395; glutamate dehydrogenase (NADP+): L085_03520; glutamate synthase (NADPH) large chain: gltB (L085_06685); glutamate synthase (NADPH) small chain: gltD (L085_06680).
* L-Lysine <=> D-Lysine (R00460, EC 5.1.1.10). Catalysed by amino-acid racemase: L085_11035.
* Delta1-Piperideine-2-carboxylate <=> L-Pipecolate. L-Pipecolate + NADP+ <=> Delta1-Piperideine-2-carboxylate + NADPH + H+ (R02203, EC 1.5.1.21). Catalysed by delta1-piperideine-2-carboxylate reductase: L085_19550.
* 2-Oxoadipate <=> (R)-2-Hydroxyglutarate. 2-Oxoadipate + Oxygen <=> (R)-2-Hydroxyglutarate + CO2 (R13011, EC 1.13.11.93). Catalysed by 2-oxoadipate dioxygenase/decarboxylase: L085_19995.
* (R)-2-Hydroxyglutarate <=> 2-Oxoglutarate (R13036, EC 1.1.-.-). Catalysed by (R)-2-hydroxyglutarate dehydrogenase: L085_17740.
* Glycine <=> L-Serine. 5,10-Methylenetetrahydrofolate + Glycine + H2O <=> Tetrahydrofolate + L-Serine (R00945, EC 2.1.2.1). Catalysed by glycine hydroxymethyltransferase: glyA (L085_09920).
* Hydroxypyruvate <=> D-Glycerate. D-Glycerate + NAD+ <=> Hydroxypyruvate + NADH + H+ (R01388, EC 1.1.1.81). Catalysed by glyoxylate/hydroxypyruvate/2-ketogluconate reductase: L085_04680; glyoxylate/hydroxypyruvate reductase: L085_19045.
* D-Glycerate <=> 2-Phospho-D-glycerate. D-Glycerate + ATP <=> 2-Phospho-D-glycerate + ADP (R08572, EC 2.7.1.165). Catalysed by glycerate 2-kinase: L085_22975, L085_23145.
* 2-Phospho-D-glycerate <=> Phosphoenolpyruvate. 2-Phospho-D-glycerate <=> Phosphoenolpyruvate + H2O (R00658, EC 4.2.1.11). Catalysed by enolase 1/2/3: eno (L085_00350), L085_16555.
* trans-Cinnamate <=> cis-3-(3-Carboxyethenyl)-3,5-cyclohexadiene-1,2-diol. trans-Cinnamate + Oxygen + NADH + H+ <=> cis-3-(3-Carboxyethenyl)-3,5-cyclohexadiene-1,2-diol + NAD+ (R06783, EC 1.14.12.19). Catalysed by 3-phenylpropionate/trans-cinnamate dioxygenase ferredoxin reductase component: L085_08140.
* 4-Methylbenzyl alcohol <=> p-Tolualdehyde. 4-Methylbenzyl alcohol + NAD+ <=> p-Tolualdehyde + NADH + H+ (R05282, EC 1.1.1.90). Catalysed by aryl-alcohol dehydrogenase: L085_16840.
* 2-Methylbenzyl alcohol <=> 2-Methylbenzaldehyde. 2-Methylbenzyl alcohol + NAD+ <=> 2-Methylbenzaldehyde + NADH + H+ (R05348, EC 1.1.1.90). Catalysed by aryl-alcohol dehydrogenase: L085_16840.
* 3-Methylbenzyl alcohol <=> 3-Methylbenzaldehyde. 3-Methylbenzyl alcohol + NAD+ <=> 3-Methylbenzaldehyde + NADH + H+ (R05347, EC 1.1.1.90). Catalysed by aryl-alcohol dehydrogenase: L085_16840.
* Acetate <=> Acetyl-CoA. ATP + Acetate + CoA <=> AMP + Diphosphate + Acetyl-CoA (R00235, EC 6.2.1.1). Catalysed by acetyl-CoA synthetase: L085_02550.
* 10-Formyltetrahydrofolate <=> 5,10-Methenyltetrahydrofolate. 5,10-Methenyltetrahydrofolate + H2O <=> 10-Formyltetrahydrofolate + H+ (R01655, EC 3.5.4.9). Catalysed by methylenetetrahydrofolate dehydrogenase (NADP+) / methenyltetrahydrofolate cyclohydrolase: L085_22870.
* 5,10-Methenyltetrahydrofolate <=> 5,10-Methylenetetrahydrofolate. 5,10-Methylenetetrahydrofolate + NADP+ <=> 5,10-Methenyltetrahydrofolate + NADPH (R01220, EC 1.5.1.5). Catalysed by methylenetetrahydrofolate dehydrogenase (NADP+) / methenyltetrahydrofolate cyclohydrolase: L085_22870.
* 5,10-Methylenetetrahydrofolate <=> 5-Methyltetrahydrofolate. 5-Methyltetrahydrofolate + NAD+ <=> 5,10-Methylenetetrahydrofolate + NADH + H+ (R07168, EC 1.5.1.54). Catalysed by methylenetetrahydrofolate reductase (NADH): metF (L085_03850).
* (2R)-3-Sulfolactate <=> 3-Sulfopyruvate. (2R)-3-Sulfolactate + NAD+ <=> 3-Sulfopyruvate + NADH + H+ (R07136, EC 1.1.1.37). Catalysed by malate dehydrogenase: L085_02030, L085_06315.
* 3-Oxopropanoate <=> Acetyl-CoA. 3-Oxopropanoate + CoA + NAD+ <=> Acetyl-CoA + CO2 + NADH + H+ (R00705, EC 1.2.1.18, 1.2.1.27). Catalysed by malonate-semialdehyde dehydrogenase (acetylating) / methylmalonate-semialdehyde dehydrogenase: L085_01295, L085_03345.
* 3-Oxopropanoate <=> Acetyl-CoA. 3-Oxopropanoate + CoA + NADP+ <=> Acetyl-CoA + CO2 + NADPH + H+ (R00706, EC 1.2.1.18). Catalysed by malonate-semialdehyde dehydrogenase (acetylating) / methylmalonate-semialdehyde dehydrogenase: L085_01295, L085_03345.
* D-Fructose 6-phosphate <=> D-Fructose 1,6-bisphosphate. ATP + D-Fructose 6-phosphate <=> ADP + D-Fructose 1,6-bisphosphate (R00756, EC 2.7.1.11). Catalysed by 6-phosphofructokinase 1: L085_03970.
* Oxaloacetate <=> Phosphoenolpyruvate. ATP + Oxaloacetate <=> ADP + Phosphoenolpyruvate + CO2 (R00341, EC 4.1.1.49). Catalysed by phosphoenolpyruvate carboxykinase (ATP): L085_03120, L085_18205.
* (S)-Malate <=> Pyruvate + CO2. (S)-Malate + NADP+ <=> Pyruvate + CO2 + NADPH + H+ (R00216, EC 1.1.1.40). Catalysed by malate dehydrogenase (oxaloacetate-decarboxylating)(NADP+): L085_10755.
* 2-Oxo-2,3-dihydrofuran-5-acetate <=> 3-Oxoadipate. 2-Oxo-2,3-dihydrofuran-5-acetate + H2O <=> 3-Oxoadipate (R02991, EC 3.1.1.24). Catalysed by 3-oxoadipate enol-lactonase / 4-carboxymuconolactone decarboxylase: L085_12795.
* Benzyl alcohol <=> Benzaldehyde. Benzyl alcohol + NAD+ <=> Benzaldehyde + NADH + H+ (R01763, EC 1.1.1.90). Catalysed by aryl-alcohol dehydrogenase: L085_16840.
* Acetaldehyde <=> Acetate. Acetaldehyde + NADP+ + H2O <=> Acetate + NADPH + H+ (R00711, EC 1.2.1.-). Catalysed by aldehyde dehydrogenase: L085_16685.
* Glycolate <=> Glyoxylate. Glycolate + NADP+ <=> Glyoxylate + NADPH + H+ (R00465, EC 1.1.1.79). Catalysed by glyoxylate/hydroxypyruvate/2-ketogluconate reductase: L085_04680; glyoxylate/hydroxypyruvate reductase: L085_19045.
* Fumarate + Acetoacetate <=> 4-Fumarylacetoacetate. Acetoacetate + Fumarate <=> 4-Fumarylacetoacetate + H2O (R01364, EC 3.7.1.2). Catalysed by fumarylacetoacetate (FAA) hydrolase: L085_16815.
* (S)-Malate <=> Glyoxylate. (S)-Malate + CoA <=> Acetyl-CoA + H2O + Glyoxylate (R00472, EC 2.3.3.9). Catalysed by malate synthase: L085_05890.
* Pyruvate <=> Phosphoenolpyruvate. ATP + Pyruvate <=> ADP + Phosphoenolpyruvate (R00200, EC 2.7.1.40). Catalysed by pyruvate kinase: L085_14905, L085_17680.
* Phosphonoacetaldehyde <=> Acetaldehyde. Phosphonoacetaldehyde + H2O <=> Acetaldehyde + Orthophosphate (R00747, EC 3.11.1.1). Catalysed by phosphonoacetaldehyde hydrolase: L085_18015.
* Pyruvate <=> Acetyl-CoA. Pyruvate + CoA + NAD+ <=> Acetyl-CoA + CO2 + NADH + H+ (R00209, EC 1.2.1.104). Catalysed by pyruvate dehydrogenase E1 component: aceE (L085_07925), L085_13645; dihydrolipoyl dehydrogenase: L085_03805, L085_07935; pyruvate dehydrogenase E2 component (dihydrolipoyllysine-residue acetyltransferase): aceF (L085_07930).
* Pyruvate <=> Acetyl-CoA. Acetyl-CoA + Formate <=> CoA + Pyruvate (R00212, EC 2.3.1.54). Catalysed by formate C-acetyltransferase: L085_20055.
* Pyruvate + Succinate semialdehyde <=> 2,4-Dihydroxyhept-2-enedioate. Succinate semialdehyde + Pyruvate <=> 2,4-Dihydroxyhept-2-enedioate (R01647, EC 4.1.2.52). Catalysed by 4-hydroxy-2-oxoheptanedioate aldolase: L085_01165.
* Succinate semialdehyde <=> Succinate. Succinate semialdehyde + NAD+ + H2O <=> Succinate + NADH + H+ (R00713, EC 1.2.1.16). Catalysed by succinate-semialdehyde dehydrogenase / glutarate-semialdehyde dehydrogenase: L085_06870, L085_08230, L085_13055, L085_16090.

The pathway described above: Microbial metabolism in diverse environments - Serratia sp. FS14
KEGG pathway serf01120
Class: Pathway map
